GCA_013393365.1 (dienerlab/2026_strain_course): purine deoxyribonucleosides salvage
Organism: an organism or community that the file does not name
15 reactions and 3 genes.

1. ATP:2'-deoxy-5-hydroxymethylcytidine-5'-diphosphate phosphotransferase, EC 2.7.4.6
   ATP + 2'-Deoxy-5-hydroxymethylcytidine-5'-diphosphate <-> ADP + 2'-Deoxy-5-hydroxymethylcytidine-5'-triphosphate  (cytosol)

2. ATP:UDP phosphotransferase, EC 2.7.4.6
   ATP + UDP <-> ADP + UTP  (cytosol)

3. ATP:GDP phosphotransferase, EC 2.7.4.6
   ATP + GDP <-> ADP + GTP  (cytosol)

4. ATP:nucleoside-diphosphate phosphotransferase, EC 2.7.4.6
   ATP + NDP <-> ADP + NTP  (cytosol)

5. ATP:CDP phosphotransferase, EC 2.7.4.6
   ATP + CDP <-> ADP + CTP  (cytosol)

6. ATP:IDP phosphotransferase, EC 2.7.4.6
   ATP + IDP <-> ADP + ITP  (cytosol)

7. ATP:dAMP phosphotransferase, EC 2.7.4.3
   H+ + ATP + dAMP <-> ADP + dADP  (cytosol)
   Genes: AP022321_1_1430

8. ATP:dADP phosphotransferase, EC 2.7.4.6
   ATP + dADP <-> ADP + dATP  (cytosol)

9. ATP:(d)GMP phosphotransferase, EC 2.7.4.8
   H+ + ATP + dGMP <-> ADP + dGDP  (cytosol)
   Genes: AP022321_1_973

10. ATP:dGDP phosphotransferase, EC 2.7.4.6
   ATP + dGDP <-> ADP + dGTP  (cytosol)

11. ATP:dTDP phosphotransferase, EC 2.7.4.6
   ATP + dTDP <-> ADP + TTP  (cytosol)

12. ATP:dCDP phosphotransferase, EC 2.7.4.6
   ATP + dCDP <-> ADP + dCTP  (cytosol)

13. ATP:dUDP phosphotransferase, EC 2.7.4.6
   ATP + dUDP <-> ADP + dUTP  (cytosol)

14. ATP:dIDP phosphotransferase, EC 2.7.4.6
   ATP + dIDP <-> ADP + dITP  (cytosol)

15. ATP:deoxynucleoside-phosphate phosphotransferase, EC 2.7.4.25, 2.7.4.14, 2.7.4.13
   ATP + Deoxynucleoside phosphate <-> ADP + Deoxynucleoside diphosphate  (cytosol)
   Genes: AP022321_1_985

Genes: AP022321_1_1430, AP022321_1_973, AP022321_1_985